One subsystem of Ectocarpus_Saccharina_orthofinder (natJimenez/eukaryo_methods), a genome-scale metabolic model of an organism or community that the file does not name: 3 reactions and 4 genes.

1. tryptophan 2,3-dioxygenase
   L-tryptophan + oxygen → N-formylkynurenine  (cytosol)
   Genes: CBN76840.1

2. kynurenine formamidase
   N-formylkynurenine + H2O → formate + H+ + L-kynurenine  (cytosol)
   Genes: CBN75770.1

3. kynurenine 3-monooxygenase
   oxygen + H+ + L-kynurenine + NADPH → 3-hydroxy-L-kynurenine + H2O + NADP+  (cytosol)
   Genes: (CBN74662.1) or (CBJ26418.1)

Subsystem: L-tryptophan degradation to 2-amino-3-carboxymuconate semialdehyde